Pathway: 2-Oxocarboxylic acid metabolism - Pseudomonas sediminis
KEGG pathway psej01210
Organism: Pseudomonas sediminis (Prokaryotes > Bacteria > other Gammaproteobacteria > Pseudomonas)
Projected from a reference pathway through KEGG orthologs, so not all of it need apply to this organism.
Class: Pathway map

2-Oxocarboxylic acids, also called 2-oxo acids and alpha-keto acids, are the most elementary set of metabolites that includes pyruvate (2-oxopropanoate), 2-oxobutanoate, oxaloacetate (2-oxosuccinate) and 2-oxoglutarate. This diagram illustrates the architecture of chain extension and modification reaction modules for 2-oxocarboxylic acids. The chain extension module RM001 is a tricarboxylic pathway where acetyl-CoA derived carbon is used to extend the chain length by one. The chain modification modules RM002 (including RM032) and RM033, together with a reductive amination step (RC00006 or RC00036), generate basic and branched-chain amino acids, respectively. The modification module RM030 is used in the biosynthesis of glucosinolates, a class of plant secondary metabolites, for conversion to oxime followed by addition of thio-glucose moiety. Furthermore, the chain extension from 2-oxoadipate to 2-oxosuberate is followed by coenzyme B biosynthesis in methonogenic archaea.

Valine/isoleucine biosynthesis, pyruvate => valine / 2-oxobutanoate => isoleucine (module M00019, complete in this genome):
1) Pyruvate => (S)-2-Acetolactate. (S)-2-Acetolactate + CO2 <=> 2 Pyruvate (R00226, EC 2.2.1.6). Catalysed by acetolactate synthase I/II/III large subunit: HNQ25_06875, HNQ25_15315; acetolactate synthase I/III small subunit: ilvN (HNQ25_06880).
2) (S)-2-Acetolactate <=> 3-Hydroxy-3-methyl-2-oxobutanoic acid (R05071, EC 1.1.1.86). Catalysed by ketol-acid reductoisomerase: ilvC (HNQ25_06890).
3) 3-Hydroxy-3-methyl-2-oxobutanoic acid => (R)-2,3-Dihydroxy-3-methylbutanoate. (R)-2,3-Dihydroxy-3-methylbutanoate + NADP+ <=> 3-Hydroxy-3-methyl-2-oxobutanoic acid + NADPH + H+ (R04440, EC 1.1.1.86). Catalysed by ketol-acid reductoisomerase: ilvC.
  Alternative to steps 2-3: (S)-2-Acetolactate => (R)-2,3-Dihydroxy-3-methylbutanoate. (R)-2,3-Dihydroxy-3-methylbutanoate + NADP+ <=> (S)-2-Acetolactate + NADPH + H+ (R04439, EC 1.1.1.86). Catalysed by ketol-acid reductoisomerase: ilvC.
4) (R)-2,3-Dihydroxy-3-methylbutanoate => 3-Methyl-2-oxobutanoic acid. (R)-2,3-Dihydroxy-3-methylbutanoate <=> 3-Methyl-2-oxobutanoic acid + H2O (R04441, EC 4.2.1.9). Catalysed by dihydroxy-acid dehydratase: ilvD (HNQ25_03615).
5) 3-Methyl-2-oxobutanoic acid <=> L-Valine. L-Valine + 2-Oxoglutarate <=> 3-Methyl-2-oxobutanoic acid + L-Glutamate (R01214, EC 2.6.1.42). Catalysed by branched-chain amino acid aminotransferase: HNQ25_21465.
6) New starting compound: 2-Oxobutanoate => (S)-2-Aceto-2-hydroxybutanoate. Pyruvate + 2-Oxobutanoate <=> (S)-2-Aceto-2-hydroxybutanoate + CO2 (R08648, EC 2.2.1.6). Catalysed by acetolactate synthase I/II/III large subunit: HNQ25_06875, HNQ25_15315; acetolactate synthase I/III small subunit: ilvN.
7) (S)-2-Aceto-2-hydroxybutanoate <=> (R)-3-Hydroxy-3-methyl-2-oxopentanoate (R05069, EC 1.1.1.86). Catalysed by ketol-acid reductoisomerase: ilvC.
8) (R)-3-Hydroxy-3-methyl-2-oxopentanoate => (R)-2,3-Dihydroxy-3-methylpentanoate. (R)-2,3-Dihydroxy-3-methylpentanoate + NADP+ <=> (R)-3-Hydroxy-3-methyl-2-oxopentanoate + NADPH + H+ (R05068, EC 1.1.1.86). Catalysed by ketol-acid reductoisomerase: ilvC.
9) (R)-2,3-Dihydroxy-3-methylpentanoate => (S)-3-Methyl-2-oxopentanoic acid. (R)-2,3-Dihydroxy-3-methylpentanoate <=> (S)-3-Methyl-2-oxopentanoic acid + H2O (R05070, EC 4.2.1.9). Catalysed by dihydroxy-acid dehydratase: ilvD.
10) (S)-3-Methyl-2-oxopentanoic acid <=> L-Isoleucine. L-Isoleucine + 2-Oxoglutarate <=> (S)-3-Methyl-2-oxopentanoic acid + L-Glutamate (R02199, EC 2.6.1.42). Catalysed by branched-chain amino acid aminotransferase: HNQ25_21465.

Citrate cycle, first carbon oxidation, oxaloacetate => 2-oxoglutarate (module M00010, complete in this genome):
1) Oxaloacetate + Acetyl-CoA => Citrate. Citrate + CoA <=> Acetyl-CoA + H2O + Oxaloacetate (R00351, EC 2.3.3.1, 2.3.3.5). Catalysed by citrate synthase: gltA (HNQ25_12205); 2-methylcitrate synthase: prpC (HNQ25_12425).
2) Citrate => Isocitrate. Citrate <=> cis-Aconitate + H2O (R01325, EC 4.2.1.3). Catalysed by aconitate hydratase: acnA (HNQ25_11050); aconitate hydratase 2 / 2-methylisocitrate dehydratase: acnB (HNQ25_14040). Then: Isocitrate <=> cis-Aconitate + H2O (R01900, EC 4.2.1.3). Catalysed by aconitate hydratase: acnA; aconitate hydratase 2 / 2-methylisocitrate dehydratase: acnB. Alternatively: Citrate <=> Isocitrate (R01324, EC 4.2.1.3). Catalysed by aconitate hydratase: acnA; aconitate hydratase 2 / 2-methylisocitrate dehydratase: acnB.
3) Isocitrate => 2-Oxoglutarate. Isocitrate + NADP+ <=> Oxalosuccinate + NADPH + H+ (R01899, EC 1.1.1.42). Catalysed by isocitrate dehydrogenase: icd (HNQ25_13475), HNQ25_13480. Then: Oxalosuccinate <=> 2-Oxoglutarate + CO2 (R00268, EC 1.1.1.42). Catalysed by isocitrate dehydrogenase: icd, HNQ25_13480. Alternatively: Isocitrate + NADP+ <=> 2-Oxoglutarate + CO2 + NADPH + H+ (R00267, EC 1.1.1.42). Catalysed by isocitrate dehydrogenase: icd, HNQ25_13480.

Leucine biosynthesis, 2-oxoisovalerate => 2-oxoisocaproate (module M00432, complete in this genome):
1) 3-Methyl-2-oxobutanoic acid + Acetyl-CoA => alpha-Isopropylmalate. alpha-Isopropylmalate + CoA <=> Acetyl-CoA + 3-Methyl-2-oxobutanoic acid + H2O (R01213, EC 2.3.3.13). Catalysed by 2-isopropylmalate synthase: leuA (HNQ25_07495).
2) alpha-Isopropylmalate => (2R,3S)-3-Isopropylmalate. alpha-Isopropylmalate <=> 2-Isopropylmaleate + H2O (R03968, EC 4.2.1.33). Catalysed by 3-isopropylmalate/(R)-2-methylmalate dehydratase large subunit: leuC (HNQ25_06120), leuC (HNQ25_14785); 3-isopropylmalate/(R)-2-methylmalate dehydratase small subunit: leuD (HNQ25_06115), leuD (HNQ25_14780). Then: (2R,3S)-3-Isopropylmalate <=> 2-Isopropylmaleate + H2O (R04001, EC 4.2.1.33). Catalysed by 3-isopropylmalate/(R)-2-methylmalate dehydratase large subunit: leuC; 3-isopropylmalate/(R)-2-methylmalate dehydratase small subunit: leuD.
3) (2R,3S)-3-Isopropylmalate => 4-Methyl-2-oxopentanoate. (2R,3S)-3-Isopropylmalate + NAD+ <=> (2S)-2-Isopropyl-3-oxosuccinate + NADH + H+ (R04426, EC 1.1.1.85). Catalysed by 3-isopropylmalate dehydrogenase: leuB (HNQ25_14775). Then: 4-Methyl-2-oxopentanoate + CO2 <=> (2S)-2-Isopropyl-3-oxosuccinate (R01652). Non-enzymatic.

Ornithine biosynthesis, glutamate => ornithine (module M00028, partly present):
1) L-Glutamate => N-Acetyl-L-glutamate. Acetyl-CoA + L-Glutamate <=> CoA + N-Acetyl-L-glutamate (R00259, EC 2.3.1.1). Catalysed by glutamate N-acetyltransferase / amino-acid N-acetyltransferase: argJ (HNQ25_19590); amino-acid N-acetyltransferase: argA (HNQ25_22600).
2) N-Acetyl-L-glutamate => N-Acetyl-L-glutamate 5-phosphate. ATP + N-Acetyl-L-glutamate <=> ADP + N-Acetyl-L-glutamate 5-phosphate (R02649, EC 2.7.2.8). Catalysed by acetylglutamate kinase: argB (HNQ25_02730).
3) N-Acetyl-L-glutamate 5-phosphate => N-Acetyl-L-glutamate 5-semialdehyde. N-Acetyl-L-glutamate 5-semialdehyde + Orthophosphate + NADP+ <=> N-Acetyl-L-glutamate 5-phosphate + NADPH + H+ (R03443, EC 1.2.1.38). Catalysed by N-acetyl-gamma-glutamyl-phosphate reductase: HNQ25_04745.
4) N-Acetyl-L-glutamate 5-semialdehyde => N-Acetylornithine. Reaction R02283. No gene is listed for this step.
5) N-Acetylornithine => L-Ornithine. N-Acetylornithine + H2O <=> Acetate + L-Ornithine (R00669, EC 3.5.1.16). Catalysed by acetylornithine deacetylase: argE (HNQ25_02970), argE (HNQ25_22605). Alternatively: N-Acetylornithine + L-Glutamate <=> L-Ornithine + N-Acetyl-L-glutamate (R02282, EC 2.3.1.35). Catalysed by glutamate N-acetyltransferase / amino-acid N-acetyltransferase: argJ.

Ectoine biosynthesis, aspartate => ectoine (module M00033, partly present):
1) L-Aspartate => 4-Phospho-L-aspartate. ATP + L-Aspartate <=> ADP + 4-Phospho-L-aspartate (R00480, EC 2.7.2.4). Catalysed by aspartate kinase: HNQ25_15985.
2) 4-Phospho-L-aspartate => L-Aspartate 4-semialdehyde. L-Aspartate 4-semialdehyde + Orthophosphate + NADP+ <=> 4-Phospho-L-aspartate + NADPH + H+ (R02291, EC 1.2.1.11). Catalysed by aspartate-semialdehyde dehydrogenase: asd (HNQ25_14770).
3) L-Aspartate 4-semialdehyde => L-2,4-Diaminobutanoate. L-Glutamate + L-Aspartate 4-semialdehyde <=> 2-Oxoglutarate + L-2,4-Diaminobutanoate (R06977, EC 2.6.1.76). Catalysed by diaminobutyrate-2-oxoglutarate transaminase: HNQ25_10305.
4) L-2,4-Diaminobutanoate => N(gamma)-Acetyldiaminobutyrate. Reaction R06978. No gene is listed for this step.
5) N(gamma)-Acetyldiaminobutyrate => Ectoine. Reaction R06979. No gene is listed for this step.

Isoleucine biosynthesis, pyruvate => 2-oxobutanoate (module M00535, partly present):
1) Pyruvate => (R)-2-Methylmalate. Reaction R07399. No gene is listed for this step.
2) (R)-2-Methylmalate => 2-Methylmaleate. (R)-2-Methylmalate <=> 2-Methylmaleate + H2O (R03896, EC 4.2.1.35). Catalysed by 3-isopropylmalate/(R)-2-methylmalate dehydratase large subunit: leuC; 3-isopropylmalate/(R)-2-methylmalate dehydratase small subunit: leuD.
3) 2-Methylmaleate => D-erythro-3-Methylmalate. 2-Methylmaleate + H2O <=> D-erythro-3-Methylmalate (R03898, EC 4.2.1.35). Catalysed by 3-isopropylmalate/(R)-2-methylmalate dehydratase large subunit: leuC; 3-isopropylmalate/(R)-2-methylmalate dehydratase small subunit: leuD.
4) D-erythro-3-Methylmalate => 2-Oxobutanoate. 2-Oxobutanoate + CO2 + NADH + H+ <=> D-erythro-3-Methylmalate + NAD+ (R00994, EC 1.1.1.85). Catalysed by 3-isopropylmalate dehydrogenase: leuB.

Further reactions:
  2-Oxoglutarate <=> L-Glutamate. L-Alanine + 2-Oxoglutarate <=> Pyruvate + L-Glutamate (R00258, EC 2.6.1.2). Catalysed by alanine-synthesizing transaminase: HNQ25_12135.
  Links 2-Oxoglutarate + L-Phenylalanine and L-Glutamate + Phenylpyruvate. L-Phenylalanine + 2-Oxoglutarate <=> Phenylpyruvate + L-Glutamate (R00694, EC 2.6.1.1). Catalysed by aspartate aminotransferase: HNQ25_09045.
  Links 2-Oxoglutarate + L-Tyrosine and L-Glutamate + 3-(4-Hydroxyphenyl)pyruvate. L-Tyrosine + 2-Oxoglutarate <=> 3-(4-Hydroxyphenyl)pyruvate + L-Glutamate (R00734, EC 2.6.1.1). Catalysed by aspartate aminotransferase: HNQ25_09045.
  2-Oxoglutarate => Succinyl-CoA. 2-Oxoglutarate + CoA + NAD+ <=> Succinyl-CoA + CO2 + NADH + H+ (R08549, EC 1.2.1.105). Catalysed by 2-oxoglutarate dehydrogenase E1 component: HNQ25_12230; dihydrolipoyl dehydrogenase: lpdA (HNQ25_12240), lpdA (HNQ25_18965); 2-oxoglutarate dehydrogenase E2 component (dihydrolipoamide succinyltransferase): odhB (HNQ25_12235).
  2-Oxoadipate => Glutaryl-CoA. 2-Oxoadipate + CoA + NAD+ <=> Glutaryl-CoA + CO2 + NADH + H+ (R01933, EC 1.2.1.-). Catalysed by dihydrolipoyl dehydrogenase: lpdA; 2-oxoglutarate dehydrogenase E2 component (dihydrolipoamide succinyltransferase): odhB.
  2-Oxoadipate <=> L-2-Aminoadipate. L-2-Aminoadipate + 2-Oxoglutarate <=> 2-Oxoadipate + L-Glutamate (R01939, EC 2.6.1.39). Catalysed by 2-aminoadipate transaminase: HNQ25_14525.
  Pyruvate => Acetyl-CoA. Pyruvate + CoA + NAD+ <=> Acetyl-CoA + CO2 + NADH + H+ (R00209, EC 1.2.1.104). Catalysed by pyruvate dehydrogenase E1 component: aceE (HNQ25_21475); dihydrolipoyl dehydrogenase: lpdA; pyruvate dehydrogenase E2 component (dihydrolipoyllysine-residue acetyltransferase): aceF (HNQ25_21480).
  3-Methyl-2-oxobutanoic acid => 2-Methylpropanoyl-CoA. 3-Methyl-2-oxobutanoic acid + CoA + NAD+ <=> 2-Methylpropanoyl-CoA + CO2 + NADH + H+ (R01210, EC 1.2.1.25). Catalysed by dihydrolipoyl dehydrogenase: lpdA.
  2-Oxobutanoate <=> (S)-2-Aminobutanoate. (S)-2-Aminobutanoate + 2-Oxoglutarate <=> 2-Oxobutanoate + L-Glutamate (R10991, EC 2.6.1.42). Catalysed by branched-chain amino acid aminotransferase: HNQ25_21465.
  (S)-3-Methyl-2-oxopentanoic acid => (S)-2-Methylbutanoyl-CoA. (S)-3-Methyl-2-oxopentanoic acid + CoA + NAD+ <=> (S)-2-Methylbutanoyl-CoA + CO2 + NADH + H+ (R03171, EC 1.2.1.25). Catalysed by dihydrolipoyl dehydrogenase: lpdA.
  Oxaloacetate <=> L-Aspartate. L-Aspartate + 2-Oxoglutarate <=> Oxaloacetate + L-Glutamate (R00355, EC 2.6.1.1). Catalysed by aspartate aminotransferase: HNQ25_09045.
  alpha-Isopropylmalate => (2R,3S)-3-Isopropylmalate. (2R,3S)-3-Isopropylmalate <=> alpha-Isopropylmalate (R10170, EC 4.2.1.33). Catalysed by 3-isopropylmalate/(R)-2-methylmalate dehydratase large subunit: leuC; 3-isopropylmalate/(R)-2-methylmalate dehydratase small subunit: leuD.
  (2R,3S)-3-Isopropylmalate => 4-Methyl-2-oxopentanoate. (2R,3S)-3-Isopropylmalate + NAD+ <=> 4-Methyl-2-oxopentanoate + CO2 + NADH + H+ (R10052, EC 1.1.1.85). Catalysed by 3-isopropylmalate dehydrogenase: leuB.
  4-Methyl-2-oxopentanoate <=> L-Leucine. L-Leucine + 2-Oxoglutarate <=> 4-Methyl-2-oxopentanoate + L-Glutamate (R01090, EC 2.6.1.42). Catalysed by branched-chain amino acid aminotransferase: HNQ25_21465.
  4-Methyl-2-oxopentanoate => 3-Methylbutanoyl-CoA. 4-Methyl-2-oxopentanoate + CoA + NAD+ <=> 3-Methylbutanoyl-CoA + CO2 + NADH + H+ (R01651, EC 1.2.1.25). Catalysed by dihydrolipoyl dehydrogenase: lpdA.
  L-Alanine <=> Pyruvate. L-Alanine + Glyoxylate <=> Pyruvate + Glycine (R00369, EC 2.6.1.-). Catalysed by 2-aminoadipate transaminase: HNQ25_14525.
  2-(2'-Methylthio)ethylmalic acid <=> 3-(2'-Methylthio)ethylmalic acid (R08620, EC 4.2.1.170). Catalysed by 3-isopropylmalate/(R)-2-methylmalate dehydratase large subunit: leuC.
  Links 2-Oxo-5-methylthiopentanoic acid and Homomethionine. 2-Oxo-5-methylthiopentanoic acid + L-Amino acid <=> Homomethionine + 2-Oxo acid (R08622, EC 2.6.1.-). Catalysed by branched-chain amino acid aminotransferase: HNQ25_21465.
  2-(3'-Methylthio)propylmalic acid <=> 3-(3'-Methylthio)propylmalic acid (R08624, EC 4.2.1.170). Catalysed by 3-isopropylmalate/(R)-2-methylmalate dehydratase large subunit: leuC.
  Links 2-Oxo-6-methylthiohexanoic acid and Dihomomethionine. 2-Oxo-6-methylthiohexanoic acid + L-Amino acid <=> Dihomomethionine + 2-Oxo acid (R08626, EC 2.6.1.-). Catalysed by branched-chain amino acid aminotransferase: HNQ25_21465.
  2-(4'-Methylthio)butylmalic acid <=> 3-(4'-Methylthio)butylmalic acid (R08628, EC 4.2.1.170). Catalysed by 3-isopropylmalate/(R)-2-methylmalate dehydratase large subunit: leuC.
  2-(5'-Methylthio)pentylmalic acid <=> 3-(5'-Methylthio)pentylmalic acid (R08634, EC 4.2.1.170). Catalysed by 3-isopropylmalate/(R)-2-methylmalate dehydratase large subunit: leuC.
  2-(6'-Methylthio)hexylmalic acid <=> 3-(6'-Methylthio)hexylmalic acid (R08641, EC 4.2.1.170). Catalysed by 3-isopropylmalate/(R)-2-methylmalate dehydratase large subunit: leuC.
  2-(7'-Methylthio)heptylmalic acid <=> 3-(7'-Methylthio)heptylmalic acid (R08645, EC 4.2.1.170). Catalysed by 3-isopropylmalate/(R)-2-methylmalate dehydratase large subunit: leuC.

Modules complete in this genome:
  Valine/isoleucine biosynthesis, pyruvate => valine / 2-oxobutanoate => isoleucine (M00019)
  Citrate cycle, first carbon oxidation, oxaloacetate => 2-oxoglutarate (M00010)
  Citrate cycle, second carbon oxidation, 2-oxoglutarate => oxaloacetate (M00011)
  Leucine biosynthesis, 2-oxoisovalerate => 2-oxoisocaproate (M00432)
  Pyruvate oxidation, pyruvate => acetyl-CoA (M00307)

Related pathways:
  Citrate cycle (TCA cycle); Arginine biosynthesis; Alanine, aspartate and glutamate metabolism; Glycine, serine and threonine metabolism; Cysteine and methionine metabolism; Valine, leucine and isoleucine biosynthesis; Lysine biosynthesis; Lysine degradation; Pyruvate metabolism; Propanoate metabolism; Methane metabolism
